De Novo Triacylglycerol Biosynthesis TG(22:0/18:0/20:0) (SMP0026600, PW027475)

Organism: Homo sapiens
Category: Metabolic

Steps
1. NADH + Dihydroxyacetone phosphate + Hydrogen Ion => NAD + Glycerol 3-phosphate; enzyme: Glycerol-3-phosphate dehydrogenase [NAD(+)], cytoplasmic (GPD1)
2. Docosanoyl-CoA + Glycerol 3-phosphate => Coenzyme A + LPA(22:0/0:0); enzyme: Glycerol-3-phosphate acyltransferase 1, mitochondrial (GPAM)
3. Stearoyl-CoA + LPA(22:0/0:0) => Coenzyme A + PA(22:0/18:0); enzyme: 1-acyl-sn-glycerol-3-phosphate acyltransferase alpha (AGPAT1)
4. Water + PA(22:0/18:0) => DG(22:0/18:0/0:0) + Phosphate; enzyme: Phosphatidate phosphatase LPIN1 (LPIN1)
5. Eicosanoyl-CoA + DG(22:0/18:0/0:0) => Coenzyme A + TG(22:0/18:0/20:0); enzyme: Diacylglycerol O-acyltransferase 1 (DGAT1)

Linked pathways
Glycolysis via Dihydroxyacetone phosphate

Proteins
1-acyl-sn-glycerol-3-phosphate acyltransferase alpha (AGPAT1, Q99943); Diacylglycerol O-acyltransferase 1 (DGAT1, O75907); Glycerol-3-phosphate acyltransferase 1, mitochondrial (GPAM, Q9HCL2); Glycerol-3-phosphate dehydrogenase [NAD(+)], cytoplasmic (GPD1, P21695); Phosphatidate phosphatase LPIN1 (LPIN1, Q14693)

Metabolites
Coenzyme A; DG(22:0/18:0/0:0); Dihydroxyacetone phosphate; Docosanoyl-CoA; Eicosanoyl-CoA; Glycerol 3-phosphate; Hydrogen Ion; LPA(22:0/0:0); NAD; NADH; PA(22:0/18:0); Phosphate; Stearoyl-CoA; TG(22:0/18:0/20:0); Water

Summary
A triglyceride (TG, triacylglycerol, TAG, or triacylglyceride) is an ester derived from glycerol and three fatty acids. Triglycerides are the main constituents of body fat in humans and other animals, as well as vegetable fat. They are also present in the blood to enable the bidirectional transference of adipose fat and blood glucose from the liver, and are a major component of human skin oils. (Wikipedia) De novo biosynthesis of triglycerides is also known as the phosphatidic acid pathway, and it is mainly associated with the liver and adipose tissue. All membrane-localized enzymes are coloured dark green in the image. First, dihydroxyacetone phosphate (or glycerone phosphate) from glycolysis is used by the cytosolic enzyme glycerol-3-phosphate dehydrogenase [NAD(+)] to synthesize sn-glycerol 3-phosphate. Second, the mitochondrial outer membrane enzyme glycerol-3-phosphate acyltransferase esterifies an acyl-group to the sn-1 position of sn-glycerol 3-phosphate to form 1-acyl-sn-glycerol 3-phosphate (lysophosphatidic acid or LPA). The next three steps are localized to the endoplasmic reticulum membrane. The enzyme 1-acyl-sn-glycerol-3-phosphate acyltransferase converts LPA into phosphatidic acid (1,2-diacyl-sn-glycerol 3-phosphate) by esterifying an acyl-group to the sn-2 position of the glycerol backbone. Next, magnesium-dependent phosphatidate phosphatase catalyzes the conversion of phosphatidic acid into diacylglycerol. Last, the enzyme diacylglycerol O-acyltransferase synthesizes triacylglycerol from diacylglycerol and a fatty acyl-CoA.

References
PMID 18238778, PMID 21873652, PMID 16214399, PMID 8944226, PMID 24549054, PMID 7772607, PMID 14702039, PMID 17974005